ecModel_batch (SysBioChalmers/EnzymeConstrained_humanModels): Fatty acid activation (endoplasmic reticular) (part 1 of 5)
Organism: Homo sapiens
765 reactions and 7 genes.

reaction | equation | compartment | EC | gene rule | PMID
(arm) | ATP + CoA + oleate => pmet_HMR_2959 | endoplasmic reticulum | - | ACSL4 or ACSL3 or SLC27A2 or ACSL1 or ACSL6 or ACSL5 | -
(No1) | 0.0095785 prot_O60488 [extracellular] + pmet_HMR_2959 [endoplasmic reticulum] => AMP [endoplasmic reticulum] + oleoyl-CoA [endoplasmic reticulum] + PPi [endoplasmic reticulum] | several | - | ACSL4 | -
(No2) | 0.0095785 prot_O95573 [extracellular] + pmet_HMR_2959 [endoplasmic reticulum] => AMP [endoplasmic reticulum] + oleoyl-CoA [endoplasmic reticulum] + PPi [endoplasmic reticulum] | several | - | ACSL3 | -
(No3) | 0.0095785 prot_O14975 [extracellular] + pmet_HMR_2959 [endoplasmic reticulum] => AMP [endoplasmic reticulum] + oleoyl-CoA [endoplasmic reticulum] + PPi [endoplasmic reticulum] | several | - | SLC27A2 | -
(No4) | 0.0095785 prot_P33121 [extracellular] + pmet_HMR_2959 [endoplasmic reticulum] => AMP [endoplasmic reticulum] + oleoyl-CoA [endoplasmic reticulum] + PPi [endoplasmic reticulum] | several | - | ACSL1 | -
(No5) | 0.0095785 prot_Q9UKU0 [extracellular] + pmet_HMR_2959 [endoplasmic reticulum] => AMP [endoplasmic reticulum] + oleoyl-CoA [endoplasmic reticulum] + PPi [endoplasmic reticulum] | several | - | ACSL6 | -
(No6) | 0.0095785 prot_Q9ULC5 [extracellular] + pmet_HMR_2959 [endoplasmic reticulum] => AMP [endoplasmic reticulum] + oleoyl-CoA [endoplasmic reticulum] + PPi [endoplasmic reticulum] | several | - | ACSL5 | -
(arm) | AMP + lauroyl-CoA + PPi => pmet_HMR_2942 | endoplasmic reticulum | - | ACSL4 or ACSL3 or SLC27A2 or ACSL1 or ACSL6 or ACSL5 | -
(No1) | 0.00023148 prot_O60488 [extracellular] + pmet_HMR_2942 [endoplasmic reticulum] => ATP [endoplasmic reticulum] + CoA [endoplasmic reticulum] + lauric acid [endoplasmic reticulum] | several | - | ACSL4 | -
(reversible) (arm) | ATP + CoA + lauric acid => pmet_HMR_2942_REV | endoplasmic reticulum | - | ACSL4 or ACSL3 or SLC27A2 or ACSL1 or ACSL6 or ACSL5 | -
(reversible) (No1) | 0.0095785 prot_O60488 [extracellular] + pmet_HMR_2942_REV [endoplasmic reticulum] => AMP [endoplasmic reticulum] + lauroyl-CoA [endoplasmic reticulum] + PPi [endoplasmic reticulum] | several | - | ACSL4 | -
(reversible) (No2) | 0.0095785 prot_O95573 [extracellular] + pmet_HMR_2942_REV [endoplasmic reticulum] => AMP [endoplasmic reticulum] + lauroyl-CoA [endoplasmic reticulum] + PPi [endoplasmic reticulum] | several | - | ACSL3 | -
(reversible) (No3) | 0.0095785 prot_O14975 [extracellular] + pmet_HMR_2942_REV [endoplasmic reticulum] => AMP [endoplasmic reticulum] + lauroyl-CoA [endoplasmic reticulum] + PPi [endoplasmic reticulum] | several | - | SLC27A2 | -
(reversible) (No4) | 0.0095785 prot_P33121 [extracellular] + pmet_HMR_2942_REV [endoplasmic reticulum] => AMP [endoplasmic reticulum] + lauroyl-CoA [endoplasmic reticulum] + PPi [endoplasmic reticulum] | several | - | ACSL1 | -
(reversible) (No5) | 0.0095785 prot_Q9UKU0 [extracellular] + pmet_HMR_2942_REV [endoplasmic reticulum] => AMP [endoplasmic reticulum] + lauroyl-CoA [endoplasmic reticulum] + PPi [endoplasmic reticulum] | several | - | ACSL6 | -
(reversible) (No6) | 0.0095785 prot_Q9ULC5 [extracellular] + pmet_HMR_2942_REV [endoplasmic reticulum] => AMP [endoplasmic reticulum] + lauroyl-CoA [endoplasmic reticulum] + PPi [endoplasmic reticulum] | several | - | ACSL5 | -
(No2) | 0.00023148 prot_O95573 [extracellular] + pmet_HMR_2942 [endoplasmic reticulum] => ATP [endoplasmic reticulum] + CoA [endoplasmic reticulum] + lauric acid [endoplasmic reticulum] | several | - | ACSL3 | -
(No3) | 0.00023148 prot_O14975 [extracellular] + pmet_HMR_2942 [endoplasmic reticulum] => ATP [endoplasmic reticulum] + CoA [endoplasmic reticulum] + lauric acid [endoplasmic reticulum] | several | - | SLC27A2 | -
(No4) | 0.00023148 prot_P33121 [extracellular] + pmet_HMR_2942 [endoplasmic reticulum] => ATP [endoplasmic reticulum] + CoA [endoplasmic reticulum] + lauric acid [endoplasmic reticulum] | several | - | ACSL1 | -
(No5) | 0.00023148 prot_Q9UKU0 [extracellular] + pmet_HMR_2942 [endoplasmic reticulum] => ATP [endoplasmic reticulum] + CoA [endoplasmic reticulum] + lauric acid [endoplasmic reticulum] | several | - | ACSL6 | -
(No6) | 0.00023148 prot_Q9ULC5 [extracellular] + pmet_HMR_2942 [endoplasmic reticulum] => ATP [endoplasmic reticulum] + CoA [endoplasmic reticulum] + lauric acid [endoplasmic reticulum] | several | - | ACSL5 | -
(arm) | AMP + PPi + tridecanoyl-CoA => pmet_HMR_2943 | endoplasmic reticulum | - | ACSL4 or ACSL3 or SLC27A2 or ACSL1 or ACSL6 or ACSL5 | -
(No1) | 0.00023148 prot_O60488 [extracellular] + pmet_HMR_2943 [endoplasmic reticulum] => ATP [endoplasmic reticulum] + CoA [endoplasmic reticulum] + tridecylic acid [endoplasmic reticulum] | several | - | ACSL4 | -
(reversible) (arm) | ATP + CoA + tridecylic acid => pmet_HMR_2943_REV | endoplasmic reticulum | - | ACSL4 or ACSL3 or SLC27A2 or ACSL1 or ACSL6 or ACSL5 | -
(reversible) (No1) | 0.0095785 prot_O60488 [extracellular] + pmet_HMR_2943_REV [endoplasmic reticulum] => AMP [endoplasmic reticulum] + PPi [endoplasmic reticulum] + tridecanoyl-CoA [endoplasmic reticulum] | several | - | ACSL4 | -
(reversible) (No2) | 0.0095785 prot_O95573 [extracellular] + pmet_HMR_2943_REV [endoplasmic reticulum] => AMP [endoplasmic reticulum] + PPi [endoplasmic reticulum] + tridecanoyl-CoA [endoplasmic reticulum] | several | - | ACSL3 | -
(reversible) (No3) | 0.0095785 prot_O14975 [extracellular] + pmet_HMR_2943_REV [endoplasmic reticulum] => AMP [endoplasmic reticulum] + PPi [endoplasmic reticulum] + tridecanoyl-CoA [endoplasmic reticulum] | several | - | SLC27A2 | -
(reversible) (No4) | 0.0095785 prot_P33121 [extracellular] + pmet_HMR_2943_REV [endoplasmic reticulum] => AMP [endoplasmic reticulum] + PPi [endoplasmic reticulum] + tridecanoyl-CoA [endoplasmic reticulum] | several | - | ACSL1 | -
(reversible) (No5) | 0.0095785 prot_Q9UKU0 [extracellular] + pmet_HMR_2943_REV [endoplasmic reticulum] => AMP [endoplasmic reticulum] + PPi [endoplasmic reticulum] + tridecanoyl-CoA [endoplasmic reticulum] | several | - | ACSL6 | -
(reversible) (No6) | 0.0095785 prot_Q9ULC5 [extracellular] + pmet_HMR_2943_REV [endoplasmic reticulum] => AMP [endoplasmic reticulum] + PPi [endoplasmic reticulum] + tridecanoyl-CoA [endoplasmic reticulum] | several | - | ACSL5 | -
(No2) | 0.00023148 prot_O95573 [extracellular] + pmet_HMR_2943 [endoplasmic reticulum] => ATP [endoplasmic reticulum] + CoA [endoplasmic reticulum] + tridecylic acid [endoplasmic reticulum] | several | - | ACSL3 | -
(No3) | 0.00023148 prot_O14975 [extracellular] + pmet_HMR_2943 [endoplasmic reticulum] => ATP [endoplasmic reticulum] + CoA [endoplasmic reticulum] + tridecylic acid [endoplasmic reticulum] | several | - | SLC27A2 | -
(No4) | 0.00023148 prot_P33121 [extracellular] + pmet_HMR_2943 [endoplasmic reticulum] => ATP [endoplasmic reticulum] + CoA [endoplasmic reticulum] + tridecylic acid [endoplasmic reticulum] | several | - | ACSL1 | -
(No5) | 0.00023148 prot_Q9UKU0 [extracellular] + pmet_HMR_2943 [endoplasmic reticulum] => ATP [endoplasmic reticulum] + CoA [endoplasmic reticulum] + tridecylic acid [endoplasmic reticulum] | several | - | ACSL6 | -
(No6) | 0.00023148 prot_Q9ULC5 [extracellular] + pmet_HMR_2943 [endoplasmic reticulum] => ATP [endoplasmic reticulum] + CoA [endoplasmic reticulum] + tridecylic acid [endoplasmic reticulum] | several | - | ACSL5 | -
(arm) | AMP + myristoyl-CoA + PPi => pmet_HMR_2944 | endoplasmic reticulum | - | ACSL4 or ACSL3 or SLC27A2 or ACSL1 or ACSL6 or ACSL5 | -
(No1) | 0.00023148 prot_O60488 [extracellular] + pmet_HMR_2944 [endoplasmic reticulum] => ATP [endoplasmic reticulum] + CoA [endoplasmic reticulum] + myristic acid [endoplasmic reticulum] | several | - | ACSL4 | -
(reversible) (arm) | ATP + CoA + myristic acid => pmet_HMR_2944_REV | endoplasmic reticulum | - | ACSL4 or ACSL3 or SLC27A2 or ACSL1 or ACSL6 or ACSL5 | -
(reversible) (No1) | 0.0095785 prot_O60488 [extracellular] + pmet_HMR_2944_REV [endoplasmic reticulum] => AMP [endoplasmic reticulum] + myristoyl-CoA [endoplasmic reticulum] + PPi [endoplasmic reticulum] | several | - | ACSL4 | -
(reversible) (No2) | 0.0095785 prot_O95573 [extracellular] + pmet_HMR_2944_REV [endoplasmic reticulum] => AMP [endoplasmic reticulum] + myristoyl-CoA [endoplasmic reticulum] + PPi [endoplasmic reticulum] | several | - | ACSL3 | -
(reversible) (No3) | 0.0095785 prot_O14975 [extracellular] + pmet_HMR_2944_REV [endoplasmic reticulum] => AMP [endoplasmic reticulum] + myristoyl-CoA [endoplasmic reticulum] + PPi [endoplasmic reticulum] | several | - | SLC27A2 | -
(reversible) (No4) | 0.0095785 prot_P33121 [extracellular] + pmet_HMR_2944_REV [endoplasmic reticulum] => AMP [endoplasmic reticulum] + myristoyl-CoA [endoplasmic reticulum] + PPi [endoplasmic reticulum] | several | - | ACSL1 | -
(reversible) (No5) | 0.0095785 prot_Q9UKU0 [extracellular] + pmet_HMR_2944_REV [endoplasmic reticulum] => AMP [endoplasmic reticulum] + myristoyl-CoA [endoplasmic reticulum] + PPi [endoplasmic reticulum] | several | - | ACSL6 | -
(reversible) (No6) | 0.0095785 prot_Q9ULC5 [extracellular] + pmet_HMR_2944_REV [endoplasmic reticulum] => AMP [endoplasmic reticulum] + myristoyl-CoA [endoplasmic reticulum] + PPi [endoplasmic reticulum] | several | - | ACSL5 | -
(No2) | 0.00023148 prot_O95573 [extracellular] + pmet_HMR_2944 [endoplasmic reticulum] => ATP [endoplasmic reticulum] + CoA [endoplasmic reticulum] + myristic acid [endoplasmic reticulum] | several | - | ACSL3 | -
(No3) | 0.00023148 prot_O14975 [extracellular] + pmet_HMR_2944 [endoplasmic reticulum] => ATP [endoplasmic reticulum] + CoA [endoplasmic reticulum] + myristic acid [endoplasmic reticulum] | several | - | SLC27A2 | -
(No4) | 0.00023148 prot_P33121 [extracellular] + pmet_HMR_2944 [endoplasmic reticulum] => ATP [endoplasmic reticulum] + CoA [endoplasmic reticulum] + myristic acid [endoplasmic reticulum] | several | - | ACSL1 | -
(No5) | 0.00023148 prot_Q9UKU0 [extracellular] + pmet_HMR_2944 [endoplasmic reticulum] => ATP [endoplasmic reticulum] + CoA [endoplasmic reticulum] + myristic acid [endoplasmic reticulum] | several | - | ACSL6 | -
(No6) | 0.00023148 prot_Q9ULC5 [extracellular] + pmet_HMR_2944 [endoplasmic reticulum] => ATP [endoplasmic reticulum] + CoA [endoplasmic reticulum] + myristic acid [endoplasmic reticulum] | several | - | ACSL5 | -
(arm) | 5-tetradecenoyl-CoA + AMP + PPi => pmet_HMR_2945 | endoplasmic reticulum | - | ACSL4 or ACSL3 or SLC27A2 or ACSL1 or ACSL6 or ACSL5 | -
(No1) | 0.00023148 prot_O60488 [extracellular] + pmet_HMR_2945 [endoplasmic reticulum] => ATP [endoplasmic reticulum] + CoA [endoplasmic reticulum] + physeteric acid [endoplasmic reticulum] | several | - | ACSL4 | -
(reversible) (arm) | ATP + CoA + physeteric acid => pmet_HMR_2945_REV | endoplasmic reticulum | - | ACSL4 or ACSL3 or SLC27A2 or ACSL1 or ACSL6 or ACSL5 | -
(reversible) (No1) | 0.0095785 prot_O60488 [extracellular] + pmet_HMR_2945_REV [endoplasmic reticulum] => 5-tetradecenoyl-CoA [endoplasmic reticulum] + AMP [endoplasmic reticulum] + PPi [endoplasmic reticulum] | several | - | ACSL4 | -
(reversible) (No2) | 0.0095785 prot_O95573 [extracellular] + pmet_HMR_2945_REV [endoplasmic reticulum] => 5-tetradecenoyl-CoA [endoplasmic reticulum] + AMP [endoplasmic reticulum] + PPi [endoplasmic reticulum] | several | - | ACSL3 | -
(reversible) (No3) | 0.0095785 prot_O14975 [extracellular] + pmet_HMR_2945_REV [endoplasmic reticulum] => 5-tetradecenoyl-CoA [endoplasmic reticulum] + AMP [endoplasmic reticulum] + PPi [endoplasmic reticulum] | several | - | SLC27A2 | -
(reversible) (No4) | 0.0095785 prot_P33121 [extracellular] + pmet_HMR_2945_REV [endoplasmic reticulum] => 5-tetradecenoyl-CoA [endoplasmic reticulum] + AMP [endoplasmic reticulum] + PPi [endoplasmic reticulum] | several | - | ACSL1 | -
(reversible) (No5) | 0.0095785 prot_Q9UKU0 [extracellular] + pmet_HMR_2945_REV [endoplasmic reticulum] => 5-tetradecenoyl-CoA [endoplasmic reticulum] + AMP [endoplasmic reticulum] + PPi [endoplasmic reticulum] | several | - | ACSL6 | -
(reversible) (No6) | 0.0095785 prot_Q9ULC5 [extracellular] + pmet_HMR_2945_REV [endoplasmic reticulum] => 5-tetradecenoyl-CoA [endoplasmic reticulum] + AMP [endoplasmic reticulum] + PPi [endoplasmic reticulum] | several | - | ACSL5 | -
(No2) | 0.00023148 prot_O95573 [extracellular] + pmet_HMR_2945 [endoplasmic reticulum] => ATP [endoplasmic reticulum] + CoA [endoplasmic reticulum] + physeteric acid [endoplasmic reticulum] | several | - | ACSL3 | -
(No3) | 0.00023148 prot_O14975 [extracellular] + pmet_HMR_2945 [endoplasmic reticulum] => ATP [endoplasmic reticulum] + CoA [endoplasmic reticulum] + physeteric acid [endoplasmic reticulum] | several | - | SLC27A2 | -
(No4) | 0.00023148 prot_P33121 [extracellular] + pmet_HMR_2945 [endoplasmic reticulum] => ATP [endoplasmic reticulum] + CoA [endoplasmic reticulum] + physeteric acid [endoplasmic reticulum] | several | - | ACSL1 | -
(No5) | 0.00023148 prot_Q9UKU0 [extracellular] + pmet_HMR_2945 [endoplasmic reticulum] => ATP [endoplasmic reticulum] + CoA [endoplasmic reticulum] + physeteric acid [endoplasmic reticulum] | several | - | ACSL6 | -
(No6) | 0.00023148 prot_Q9ULC5 [extracellular] + pmet_HMR_2945 [endoplasmic reticulum] => ATP [endoplasmic reticulum] + CoA [endoplasmic reticulum] + physeteric acid [endoplasmic reticulum] | several | - | ACSL5 | -
(arm) | (9E)-tetradecenoic acid + ATP + CoA => pmet_HMR_2946 | endoplasmic reticulum | - | ACSL4 or ACSL3 or SLC27A2 or ACSL1 or ACSL6 or ACSL5 | -
(No1) | 0.0095785 prot_O60488 [extracellular] + pmet_HMR_2946 [endoplasmic reticulum] => (9E)-tetradecenoyl-CoA [endoplasmic reticulum] + AMP [endoplasmic reticulum] + PPi [endoplasmic reticulum] | several | - | ACSL4 | -
(reversible) (arm) | (9E)-tetradecenoyl-CoA + AMP + PPi => pmet_HMR_2946_REV | endoplasmic reticulum | - | ACSL4 or ACSL3 or SLC27A2 or ACSL1 or ACSL6 or ACSL5 | -
(reversible) (No1) | 0.00023148 prot_O60488 [extracellular] + pmet_HMR_2946_REV [endoplasmic reticulum] => (9E)-tetradecenoic acid [endoplasmic reticulum] + ATP [endoplasmic reticulum] + CoA [endoplasmic reticulum] | several | - | ACSL4 | -
(reversible) (No2) | 0.00023148 prot_O95573 [extracellular] + pmet_HMR_2946_REV [endoplasmic reticulum] => (9E)-tetradecenoic acid [endoplasmic reticulum] + ATP [endoplasmic reticulum] + CoA [endoplasmic reticulum] | several | - | ACSL3 | -
(reversible) (No3) | 0.00023148 prot_O14975 [extracellular] + pmet_HMR_2946_REV [endoplasmic reticulum] => (9E)-tetradecenoic acid [endoplasmic reticulum] + ATP [endoplasmic reticulum] + CoA [endoplasmic reticulum] | several | - | SLC27A2 | -
(reversible) (No4) | 0.00023148 prot_P33121 [extracellular] + pmet_HMR_2946_REV [endoplasmic reticulum] => (9E)-tetradecenoic acid [endoplasmic reticulum] + ATP [endoplasmic reticulum] + CoA [endoplasmic reticulum] | several | - | ACSL1 | -
(reversible) (No5) | 0.00023148 prot_Q9UKU0 [extracellular] + pmet_HMR_2946_REV [endoplasmic reticulum] => (9E)-tetradecenoic acid [endoplasmic reticulum] + ATP [endoplasmic reticulum] + CoA [endoplasmic reticulum] | several | - | ACSL6 | -
(reversible) (No6) | 0.00023148 prot_Q9ULC5 [extracellular] + pmet_HMR_2946_REV [endoplasmic reticulum] => (9E)-tetradecenoic acid [endoplasmic reticulum] + ATP [endoplasmic reticulum] + CoA [endoplasmic reticulum] | several | - | ACSL5 | -
(No2) | 0.0095785 prot_O95573 [extracellular] + pmet_HMR_2946 [endoplasmic reticulum] => (9E)-tetradecenoyl-CoA [endoplasmic reticulum] + AMP [endoplasmic reticulum] + PPi [endoplasmic reticulum] | several | - | ACSL3 | -
(No3) | 0.0095785 prot_O14975 [extracellular] + pmet_HMR_2946 [endoplasmic reticulum] => (9E)-tetradecenoyl-CoA [endoplasmic reticulum] + AMP [endoplasmic reticulum] + PPi [endoplasmic reticulum] | several | - | SLC27A2 | -
(No4) | 0.0095785 prot_P33121 [extracellular] + pmet_HMR_2946 [endoplasmic reticulum] => (9E)-tetradecenoyl-CoA [endoplasmic reticulum] + AMP [endoplasmic reticulum] + PPi [endoplasmic reticulum] | several | - | ACSL1 | -
(No5) | 0.0095785 prot_Q9UKU0 [extracellular] + pmet_HMR_2946 [endoplasmic reticulum] => (9E)-tetradecenoyl-CoA [endoplasmic reticulum] + AMP [endoplasmic reticulum] + PPi [endoplasmic reticulum] | several | - | ACSL6 | -
(No6) | 0.0095785 prot_Q9ULC5 [extracellular] + pmet_HMR_2946 [endoplasmic reticulum] => (9E)-tetradecenoyl-CoA [endoplasmic reticulum] + AMP [endoplasmic reticulum] + PPi [endoplasmic reticulum] | several | - | ACSL5 | -
(arm) | (7Z)-tetradecenoic acid + ATP + CoA => pmet_HMR_2947 | endoplasmic reticulum | - | ACSL4 or ACSL3 or SLC27A2 or ACSL1 or ACSL6 or ACSL5 | -
(No1) | 0.0095785 prot_O60488 [extracellular] + pmet_HMR_2947 [endoplasmic reticulum] => (7Z)-tetradecenoyl-CoA [endoplasmic reticulum] + AMP [endoplasmic reticulum] + PPi [endoplasmic reticulum] | several | - | ACSL4 | -
(reversible) (arm) | (7Z)-tetradecenoyl-CoA + AMP + PPi => pmet_HMR_2947_REV | endoplasmic reticulum | - | ACSL4 or ACSL3 or SLC27A2 or ACSL1 or ACSL6 or ACSL5 | -
(reversible) (No1) | 0.00023148 prot_O60488 [extracellular] + pmet_HMR_2947_REV [endoplasmic reticulum] => (7Z)-tetradecenoic acid [endoplasmic reticulum] + ATP [endoplasmic reticulum] + CoA [endoplasmic reticulum] | several | - | ACSL4 | -
(reversible) (No2) | 0.00023148 prot_O95573 [extracellular] + pmet_HMR_2947_REV [endoplasmic reticulum] => (7Z)-tetradecenoic acid [endoplasmic reticulum] + ATP [endoplasmic reticulum] + CoA [endoplasmic reticulum] | several | - | ACSL3 | -
(reversible) (No3) | 0.00023148 prot_O14975 [extracellular] + pmet_HMR_2947_REV [endoplasmic reticulum] => (7Z)-tetradecenoic acid [endoplasmic reticulum] + ATP [endoplasmic reticulum] + CoA [endoplasmic reticulum] | several | - | SLC27A2 | -
(reversible) (No4) | 0.00023148 prot_P33121 [extracellular] + pmet_HMR_2947_REV [endoplasmic reticulum] => (7Z)-tetradecenoic acid [endoplasmic reticulum] + ATP [endoplasmic reticulum] + CoA [endoplasmic reticulum] | several | - | ACSL1 | -
(reversible) (No5) | 0.00023148 prot_Q9UKU0 [extracellular] + pmet_HMR_2947_REV [endoplasmic reticulum] => (7Z)-tetradecenoic acid [endoplasmic reticulum] + ATP [endoplasmic reticulum] + CoA [endoplasmic reticulum] | several | - | ACSL6 | -
(reversible) (No6) | 0.00023148 prot_Q9ULC5 [extracellular] + pmet_HMR_2947_REV [endoplasmic reticulum] => (7Z)-tetradecenoic acid [endoplasmic reticulum] + ATP [endoplasmic reticulum] + CoA [endoplasmic reticulum] | several | - | ACSL5 | -
(No2) | 0.0095785 prot_O95573 [extracellular] + pmet_HMR_2947 [endoplasmic reticulum] => (7Z)-tetradecenoyl-CoA [endoplasmic reticulum] + AMP [endoplasmic reticulum] + PPi [endoplasmic reticulum] | several | - | ACSL3 | -
(No3) | 0.0095785 prot_O14975 [extracellular] + pmet_HMR_2947 [endoplasmic reticulum] => (7Z)-tetradecenoyl-CoA [endoplasmic reticulum] + AMP [endoplasmic reticulum] + PPi [endoplasmic reticulum] | several | - | SLC27A2 | -
(No4) | 0.0095785 prot_P33121 [extracellular] + pmet_HMR_2947 [endoplasmic reticulum] => (7Z)-tetradecenoyl-CoA [endoplasmic reticulum] + AMP [endoplasmic reticulum] + PPi [endoplasmic reticulum] | several | - | ACSL1 | -
(No5) | 0.0095785 prot_Q9UKU0 [extracellular] + pmet_HMR_2947 [endoplasmic reticulum] => (7Z)-tetradecenoyl-CoA [endoplasmic reticulum] + AMP [endoplasmic reticulum] + PPi [endoplasmic reticulum] | several | - | ACSL6 | -
(No6) | 0.0095785 prot_Q9ULC5 [extracellular] + pmet_HMR_2947 [endoplasmic reticulum] => (7Z)-tetradecenoyl-CoA [endoplasmic reticulum] + AMP [endoplasmic reticulum] + PPi [endoplasmic reticulum] | several | - | ACSL5 | -
(arm) | AMP + pentadecanoyl-CoA + PPi => pmet_HMR_2948 | endoplasmic reticulum | - | ACSL4 or ACSL3 or SLC27A2 or ACSL1 or ACSL6 or ACSL5 | -
(No1) | 0.00023148 prot_O60488 [extracellular] + pmet_HMR_2948 [endoplasmic reticulum] => ATP [endoplasmic reticulum] + CoA [endoplasmic reticulum] + pentadecylic acid [endoplasmic reticulum] | several | - | ACSL4 | -
(reversible) (arm) | ATP + CoA + pentadecylic acid => pmet_HMR_2948_REV | endoplasmic reticulum | - | ACSL4 or ACSL3 or SLC27A2 or ACSL1 or ACSL6 or ACSL5 | -
(reversible) (No1) | 0.0095785 prot_O60488 [extracellular] + pmet_HMR_2948_REV [endoplasmic reticulum] => AMP [endoplasmic reticulum] + pentadecanoyl-CoA [endoplasmic reticulum] + PPi [endoplasmic reticulum] | several | - | ACSL4 | -
(reversible) (No2) | 0.0095785 prot_O95573 [extracellular] + pmet_HMR_2948_REV [endoplasmic reticulum] => AMP [endoplasmic reticulum] + pentadecanoyl-CoA [endoplasmic reticulum] + PPi [endoplasmic reticulum] | several | - | ACSL3 | -
(reversible) (No3) | 0.0095785 prot_O14975 [extracellular] + pmet_HMR_2948_REV [endoplasmic reticulum] => AMP [endoplasmic reticulum] + pentadecanoyl-CoA [endoplasmic reticulum] + PPi [endoplasmic reticulum] | several | - | SLC27A2 | -
(reversible) (No4) | 0.0095785 prot_P33121 [extracellular] + pmet_HMR_2948_REV [endoplasmic reticulum] => AMP [endoplasmic reticulum] + pentadecanoyl-CoA [endoplasmic reticulum] + PPi [endoplasmic reticulum] | several | - | ACSL1 | -
(reversible) (No5) | 0.0095785 prot_Q9UKU0 [extracellular] + pmet_HMR_2948_REV [endoplasmic reticulum] => AMP [endoplasmic reticulum] + pentadecanoyl-CoA [endoplasmic reticulum] + PPi [endoplasmic reticulum] | several | - | ACSL6 | -
(reversible) (No6) | 0.0095785 prot_Q9ULC5 [extracellular] + pmet_HMR_2948_REV [endoplasmic reticulum] => AMP [endoplasmic reticulum] + pentadecanoyl-CoA [endoplasmic reticulum] + PPi [endoplasmic reticulum] | several | - | ACSL5 | -
(No2) | 0.00023148 prot_O95573 [extracellular] + pmet_HMR_2948 [endoplasmic reticulum] => ATP [endoplasmic reticulum] + CoA [endoplasmic reticulum] + pentadecylic acid [endoplasmic reticulum] | several | - | ACSL3 | -
(No3) | 0.00023148 prot_O14975 [extracellular] + pmet_HMR_2948 [endoplasmic reticulum] => ATP [endoplasmic reticulum] + CoA [endoplasmic reticulum] + pentadecylic acid [endoplasmic reticulum] | several | - | SLC27A2 | -
(No4) | 0.00023148 prot_P33121 [extracellular] + pmet_HMR_2948 [endoplasmic reticulum] => ATP [endoplasmic reticulum] + CoA [endoplasmic reticulum] + pentadecylic acid [endoplasmic reticulum] | several | - | ACSL1 | -
(No5) | 0.00023148 prot_Q9UKU0 [extracellular] + pmet_HMR_2948 [endoplasmic reticulum] => ATP [endoplasmic reticulum] + CoA [endoplasmic reticulum] + pentadecylic acid [endoplasmic reticulum] | several | - | ACSL6 | -
(No6) | 0.00023148 prot_Q9ULC5 [extracellular] + pmet_HMR_2948 [endoplasmic reticulum] => ATP [endoplasmic reticulum] + CoA [endoplasmic reticulum] + pentadecylic acid [endoplasmic reticulum] | several | - | ACSL5 | -
(arm) | AMP + palmitoyl-CoA + PPi => pmet_HMR_2949 | endoplasmic reticulum | - | ACSL4 or ACSL3 or SLC27A2 or ACSL1 or ACSL6 or ACSL5 | -
(No1) | 0.00023148 prot_O60488 [extracellular] + pmet_HMR_2949 [endoplasmic reticulum] => ATP [endoplasmic reticulum] + CoA [endoplasmic reticulum] + palmitate [endoplasmic reticulum] | several | - | ACSL4 | -
(reversible) (arm) | ATP + CoA + palmitate => pmet_HMR_2949_REV | endoplasmic reticulum | - | ACSL4 or ACSL3 or SLC27A2 or ACSL1 or ACSL6 or ACSL5 | -
(reversible) (No1) | 0.0095785 prot_O60488 [extracellular] + pmet_HMR_2949_REV [endoplasmic reticulum] => AMP [endoplasmic reticulum] + palmitoyl-CoA [endoplasmic reticulum] + PPi [endoplasmic reticulum] | several | - | ACSL4 | -
(reversible) (No2) | 0.0095785 prot_O95573 [extracellular] + pmet_HMR_2949_REV [endoplasmic reticulum] => AMP [endoplasmic reticulum] + palmitoyl-CoA [endoplasmic reticulum] + PPi [endoplasmic reticulum] | several | - | ACSL3 | -
(reversible) (No3) | 0.0095785 prot_O14975 [extracellular] + pmet_HMR_2949_REV [endoplasmic reticulum] => AMP [endoplasmic reticulum] + palmitoyl-CoA [endoplasmic reticulum] + PPi [endoplasmic reticulum] | several | - | SLC27A2 | -
(reversible) (No4) | 0.0095785 prot_P33121 [extracellular] + pmet_HMR_2949_REV [endoplasmic reticulum] => AMP [endoplasmic reticulum] + palmitoyl-CoA [endoplasmic reticulum] + PPi [endoplasmic reticulum] | several | - | ACSL1 | -
(reversible) (No5) | 0.0095785 prot_Q9UKU0 [extracellular] + pmet_HMR_2949_REV [endoplasmic reticulum] => AMP [endoplasmic reticulum] + palmitoyl-CoA [endoplasmic reticulum] + PPi [endoplasmic reticulum] | several | - | ACSL6 | -
(reversible) (No6) | 0.0095785 prot_Q9ULC5 [extracellular] + pmet_HMR_2949_REV [endoplasmic reticulum] => AMP [endoplasmic reticulum] + palmitoyl-CoA [endoplasmic reticulum] + PPi [endoplasmic reticulum] | several | - | ACSL5 | -
(No2) | 0.00023148 prot_O95573 [extracellular] + pmet_HMR_2949 [endoplasmic reticulum] => ATP [endoplasmic reticulum] + CoA [endoplasmic reticulum] + palmitate [endoplasmic reticulum] | several | - | ACSL3 | -
(No3) | 0.00023148 prot_O14975 [extracellular] + pmet_HMR_2949 [endoplasmic reticulum] => ATP [endoplasmic reticulum] + CoA [endoplasmic reticulum] + palmitate [endoplasmic reticulum] | several | - | SLC27A2 | -
(No4) | 0.00023148 prot_P33121 [extracellular] + pmet_HMR_2949 [endoplasmic reticulum] => ATP [endoplasmic reticulum] + CoA [endoplasmic reticulum] + palmitate [endoplasmic reticulum] | several | - | ACSL1 | -
(No5) | 0.00023148 prot_Q9UKU0 [extracellular] + pmet_HMR_2949 [endoplasmic reticulum] => ATP [endoplasmic reticulum] + CoA [endoplasmic reticulum] + palmitate [endoplasmic reticulum] | several | - | ACSL6 | -
(No6) | 0.00023148 prot_Q9ULC5 [extracellular] + pmet_HMR_2949 [endoplasmic reticulum] => ATP [endoplasmic reticulum] + CoA [endoplasmic reticulum] + palmitate [endoplasmic reticulum] | several | - | ACSL5 | -
(arm) | 7-hexadecenoyl-CoA + AMP + PPi => pmet_HMR_2951 | endoplasmic reticulum | - | ACSL4 or ACSL3 or SLC27A2 or ACSL1 or ACSL6 or ACSL5 | -
(No1) | 0.00023148 prot_O60488 [extracellular] + pmet_HMR_2951 [endoplasmic reticulum] => 7-palmitoleic acid [endoplasmic reticulum] + ATP [endoplasmic reticulum] + CoA [endoplasmic reticulum] | several | - | ACSL4 | -
(reversible) (arm) | 7-palmitoleic acid + ATP + CoA => pmet_HMR_2951_REV | endoplasmic reticulum | - | ACSL4 or ACSL3 or SLC27A2 or ACSL1 or ACSL6 or ACSL5 | -
(reversible) (No1) | 0.0095785 prot_O60488 [extracellular] + pmet_HMR_2951_REV [endoplasmic reticulum] => 7-hexadecenoyl-CoA [endoplasmic reticulum] + AMP [endoplasmic reticulum] + PPi [endoplasmic reticulum] | several | - | ACSL4 | -
(reversible) (No2) | 0.0095785 prot_O95573 [extracellular] + pmet_HMR_2951_REV [endoplasmic reticulum] => 7-hexadecenoyl-CoA [endoplasmic reticulum] + AMP [endoplasmic reticulum] + PPi [endoplasmic reticulum] | several | - | ACSL3 | -
(reversible) (No3) | 0.0095785 prot_O14975 [extracellular] + pmet_HMR_2951_REV [endoplasmic reticulum] => 7-hexadecenoyl-CoA [endoplasmic reticulum] + AMP [endoplasmic reticulum] + PPi [endoplasmic reticulum] | several | - | SLC27A2 | -
(reversible) (No4) | 0.0095785 prot_P33121 [extracellular] + pmet_HMR_2951_REV [endoplasmic reticulum] => 7-hexadecenoyl-CoA [endoplasmic reticulum] + AMP [endoplasmic reticulum] + PPi [endoplasmic reticulum] | several | - | ACSL1 | -
(reversible) (No5) | 0.0095785 prot_Q9UKU0 [extracellular] + pmet_HMR_2951_REV [endoplasmic reticulum] => 7-hexadecenoyl-CoA [endoplasmic reticulum] + AMP [endoplasmic reticulum] + PPi [endoplasmic reticulum] | several | - | ACSL6 | -
(reversible) (No6) | 0.0095785 prot_Q9ULC5 [extracellular] + pmet_HMR_2951_REV [endoplasmic reticulum] => 7-hexadecenoyl-CoA [endoplasmic reticulum] + AMP [endoplasmic reticulum] + PPi [endoplasmic reticulum] | several | - | ACSL5 | -
(No2) | 0.00023148 prot_O95573 [extracellular] + pmet_HMR_2951 [endoplasmic reticulum] => 7-palmitoleic acid [endoplasmic reticulum] + ATP [endoplasmic reticulum] + CoA [endoplasmic reticulum] | several | - | ACSL3 | -
(No3) | 0.00023148 prot_O14975 [extracellular] + pmet_HMR_2951 [endoplasmic reticulum] => 7-palmitoleic acid [endoplasmic reticulum] + ATP [endoplasmic reticulum] + CoA [endoplasmic reticulum] | several | - | SLC27A2 | -
(No4) | 0.00023148 prot_P33121 [extracellular] + pmet_HMR_2951 [endoplasmic reticulum] => 7-palmitoleic acid [endoplasmic reticulum] + ATP [endoplasmic reticulum] + CoA [endoplasmic reticulum] | several | - | ACSL1 | -
(No5) | 0.00023148 prot_Q9UKU0 [extracellular] + pmet_HMR_2951 [endoplasmic reticulum] => 7-palmitoleic acid [endoplasmic reticulum] + ATP [endoplasmic reticulum] + CoA [endoplasmic reticulum] | several | - | ACSL6 | -
(No6) | 0.00023148 prot_Q9ULC5 [extracellular] + pmet_HMR_2951 [endoplasmic reticulum] => 7-palmitoleic acid [endoplasmic reticulum] + ATP [endoplasmic reticulum] + CoA [endoplasmic reticulum] | several | - | ACSL5 | -
(arm) | AMP + palmitoleoyl-CoA + PPi => pmet_HMR_2952 | endoplasmic reticulum | - | ACSL4 or ACSL3 or SLC27A2 or ACSL1 or ACSL6 or ACSL5 | -
(No1) | 0.00023148 prot_O60488 [extracellular] + pmet_HMR_2952 [endoplasmic reticulum] => ATP [endoplasmic reticulum] + CoA [endoplasmic reticulum] + palmitolate [endoplasmic reticulum] | several | - | ACSL4 | -
(reversible) (arm) | ATP + CoA + palmitolate => pmet_HMR_2952_REV | endoplasmic reticulum | - | ACSL4 or ACSL3 or SLC27A2 or ACSL1 or ACSL6 or ACSL5 | -
(reversible) (No1) | 0.0095785 prot_O60488 [extracellular] + pmet_HMR_2952_REV [endoplasmic reticulum] => AMP [endoplasmic reticulum] + palmitoleoyl-CoA [endoplasmic reticulum] + PPi [endoplasmic reticulum] | several | - | ACSL4 | -
(reversible) (No2) | 0.0095785 prot_O95573 [extracellular] + pmet_HMR_2952_REV [endoplasmic reticulum] => AMP [endoplasmic reticulum] + palmitoleoyl-CoA [endoplasmic reticulum] + PPi [endoplasmic reticulum] | several | - | ACSL3 | -
(reversible) (No3) | 0.0095785 prot_O14975 [extracellular] + pmet_HMR_2952_REV [endoplasmic reticulum] => AMP [endoplasmic reticulum] + palmitoleoyl-CoA [endoplasmic reticulum] + PPi [endoplasmic reticulum] | several | - | SLC27A2 | -
(reversible) (No4) | 0.0095785 prot_P33121 [extracellular] + pmet_HMR_2952_REV [endoplasmic reticulum] => AMP [endoplasmic reticulum] + palmitoleoyl-CoA [endoplasmic reticulum] + PPi [endoplasmic reticulum] | several | - | ACSL1 | -
(reversible) (No5) | 0.0095785 prot_Q9UKU0 [extracellular] + pmet_HMR_2952_REV [endoplasmic reticulum] => AMP [endoplasmic reticulum] + palmitoleoyl-CoA [endoplasmic reticulum] + PPi [endoplasmic reticulum] | several | - | ACSL6 | -
(reversible) (No6) | 0.0095785 prot_Q9ULC5 [extracellular] + pmet_HMR_2952_REV [endoplasmic reticulum] => AMP [endoplasmic reticulum] + palmitoleoyl-CoA [endoplasmic reticulum] + PPi [endoplasmic reticulum] | several | - | ACSL5 | -
(No2) | 0.00023148 prot_O95573 [extracellular] + pmet_HMR_2952 [endoplasmic reticulum] => ATP [endoplasmic reticulum] + CoA [endoplasmic reticulum] + palmitolate [endoplasmic reticulum] | several | - | ACSL3 | -
(No3) | 0.00023148 prot_O14975 [extracellular] + pmet_HMR_2952 [endoplasmic reticulum] => ATP [endoplasmic reticulum] + CoA [endoplasmic reticulum] + palmitolate [endoplasmic reticulum] | several | - | SLC27A2 | -
(No4) | 0.00023148 prot_P33121 [extracellular] + pmet_HMR_2952 [endoplasmic reticulum] => ATP [endoplasmic reticulum] + CoA [endoplasmic reticulum] + palmitolate [endoplasmic reticulum] | several | - | ACSL1 | -
(No5) | 0.00023148 prot_Q9UKU0 [extracellular] + pmet_HMR_2952 [endoplasmic reticulum] => ATP [endoplasmic reticulum] + CoA [endoplasmic reticulum] + palmitolate [endoplasmic reticulum] | several | - | ACSL6 | -
(No6) | 0.00023148 prot_Q9ULC5 [extracellular] + pmet_HMR_2952 [endoplasmic reticulum] => ATP [endoplasmic reticulum] + CoA [endoplasmic reticulum] + palmitolate [endoplasmic reticulum] | several | - | ACSL5 | -
(arm) | AMP + heptadecanoyl-CoA + PPi => pmet_HMR_2954 | endoplasmic reticulum | - | ACSL4 or ACSL3 or SLC27A2 or ACSL1 or ACSL6 or ACSL5 | -
(No1) | 0.00023148 prot_O60488 [extracellular] + pmet_HMR_2954 [endoplasmic reticulum] => ATP [endoplasmic reticulum] + CoA [endoplasmic reticulum] + margaric acid [endoplasmic reticulum] | several | - | ACSL4 | -
(reversible) (arm) | ATP + CoA + margaric acid => pmet_HMR_2954_REV | endoplasmic reticulum | - | ACSL4 or ACSL3 or SLC27A2 or ACSL1 or ACSL6 or ACSL5 | -
(reversible) (No1) | 0.0095785 prot_O60488 [extracellular] + pmet_HMR_2954_REV [endoplasmic reticulum] => AMP [endoplasmic reticulum] + heptadecanoyl-CoA [endoplasmic reticulum] + PPi [endoplasmic reticulum] | several | - | ACSL4 | -
(reversible) (No2) | 0.0095785 prot_O95573 [extracellular] + pmet_HMR_2954_REV [endoplasmic reticulum] => AMP [endoplasmic reticulum] + heptadecanoyl-CoA [endoplasmic reticulum] + PPi [endoplasmic reticulum] | several | - | ACSL3 | -
(reversible) (No3) | 0.0095785 prot_O14975 [extracellular] + pmet_HMR_2954_REV [endoplasmic reticulum] => AMP [endoplasmic reticulum] + heptadecanoyl-CoA [endoplasmic reticulum] + PPi [endoplasmic reticulum] | several | - | SLC27A2 | -
(reversible) (No4) | 0.0095785 prot_P33121 [extracellular] + pmet_HMR_2954_REV [endoplasmic reticulum] => AMP [endoplasmic reticulum] + heptadecanoyl-CoA [endoplasmic reticulum] + PPi [endoplasmic reticulum] | several | - | ACSL1 | -
(reversible) (No5) | 0.0095785 prot_Q9UKU0 [extracellular] + pmet_HMR_2954_REV [endoplasmic reticulum] => AMP [endoplasmic reticulum] + heptadecanoyl-CoA [endoplasmic reticulum] + PPi [endoplasmic reticulum] | several | - | ACSL6 | -
(reversible) (No6) | 0.0095785 prot_Q9ULC5 [extracellular] + pmet_HMR_2954_REV [endoplasmic reticulum] => AMP [endoplasmic reticulum] + heptadecanoyl-CoA [endoplasmic reticulum] + PPi [endoplasmic reticulum] | several | - | ACSL5 | -
(No2) | 0.00023148 prot_O95573 [extracellular] + pmet_HMR_2954 [endoplasmic reticulum] => ATP [endoplasmic reticulum] + CoA [endoplasmic reticulum] + margaric acid [endoplasmic reticulum] | several | - | ACSL3 | -